Pathway: Metabolic pathways - Poseidonibacter lekithochrous (part 1 of 7)
KEGG pathway alk01100
Organism: Poseidonibacter lekithochrous (Prokaryotes > Bacteria > Campylobacterota > Poseidonibacter)
Genes are placed on KEGG's reference pathway by orthology. The organism may not use every step.
Class: Pathway map

Fatty acid biosynthesis, elongation (module M00083, complete in this genome)
Step 1: Acetyl-[acyl-carrier protein] + Malonyl-[acyl-carrier protein] <=> Acetoacetyl-[acp]. Acetyl-[acyl-carrier protein] + Malonyl-[acyl-carrier protein] <=> Acetoacetyl-[acp] + CO2 + Acyl-carrier protein (R04355, EC 2.3.1.179, 2.3.1.41). Catalysed by 3-oxoacyl-[acyl-carrier-protein] synthase I: ALEK_0258, ALEK_0272; 3-oxoacyl-[acyl-carrier-protein] synthase II: fabF (ALEK_0447).
Step 2: Acetoacetyl-[acp] <=> (3R)-3-Hydroxybutanoyl-[acyl-carrier protein]. (3R)-3-Hydroxybutanoyl-[acyl-carrier protein] + NADP+ <=> Acetoacetyl-[acp] + NADPH + H+ (R04533, EC 1.1.1.100). Catalysed by 3-oxoacyl-[acyl-carrier protein] reductase: ALEK_0266, fabG (ALEK_0449).
Step 3: (3R)-3-Hydroxybutanoyl-[acyl-carrier protein] <=> But-2-enoyl-[acyl-carrier protein]. (3R)-3-Hydroxybutanoyl-[acyl-carrier protein] <=> But-2-enoyl-[acyl-carrier protein] + H2O (R04428, EC 4.2.1.59). Catalysed by 3-hydroxyacyl-[acyl-carrier-protein] dehydratase: ALEK_0270, fabZ (ALEK_3340).
Step 4: But-2-enoyl-[acyl-carrier protein] <=> Butyryl-[acp]. Butyryl-[acp] + NAD+ <=> But-2-enoyl-[acyl-carrier protein] + NADH + H+ (R04429, EC 1.3.1.9). Catalysed by enoyl-[acyl-carrier protein] reductase I: fabI (ALEK_0325). Alternatively: Butyryl-[acp] + NADP+ <=> But-2-enoyl-[acyl-carrier protein] + NADPH + H+ (R04430, EC 1.3.1.10). Catalysed by enoyl-[acyl-carrier protein] reductase I: fabI.
Step 5: Butyryl-[acp] + Malonyl-[acyl-carrier protein] <=> 3-Oxohexanoyl-[acp]. Butyryl-[acp] + Malonyl-[acyl-carrier protein] <=> 3-Oxohexanoyl-[acp] + CO2 + Acyl-carrier protein (R04952, EC 2.3.1.179, 2.3.1.41). Catalysed by 3-oxoacyl-[acyl-carrier-protein] synthase I: ALEK_0258, ALEK_0272; 3-oxoacyl-[acyl-carrier-protein] synthase II: fabF.
Step 6: 3-Oxohexanoyl-[acp] <=> (3R)-3-Hydroxyhexanoyl-[acyl-carrier protein]. (3R)-3-Hydroxyhexanoyl-[acyl-carrier protein] + NADP+ <=> 3-Oxohexanoyl-[acp] + NADPH + H+ (R04953, EC 1.1.1.100). Catalysed by 3-oxoacyl-[acyl-carrier protein] reductase: ALEK_0266, fabG.
Step 7: (3R)-3-Hydroxyhexanoyl-[acyl-carrier protein] <=> trans-Hex-2-enoyl-[acp]. (3R)-3-Hydroxyhexanoyl-[acyl-carrier protein] <=> trans-Hex-2-enoyl-[acp] + H2O (R04954, EC 4.2.1.59). Catalysed by 3-hydroxyacyl-[acyl-carrier-protein] dehydratase: ALEK_0270, fabZ.
Step 8: trans-Hex-2-enoyl-[acp] <=> Hexanoyl-[acp]. Hexanoyl-[acp] + NAD+ <=> trans-Hex-2-enoyl-[acp] + NADH + H+ (R04955, EC 1.3.1.9). Catalysed by enoyl-[acyl-carrier protein] reductase I: fabI. Alternatively: Hexanoyl-[acp] + NADP+ <=> trans-Hex-2-enoyl-[acp] + NADPH + H+ (R04956, EC 1.3.1.10). Catalysed by enoyl-[acyl-carrier protein] reductase I: fabI.
Step 9: Hexanoyl-[acp] + Malonyl-[acyl-carrier protein] <=> 3-Oxooctanoyl-[acp]. Hexanoyl-[acp] + Malonyl-[acyl-carrier protein] <=> 3-Oxooctanoyl-[acp] + CO2 + Acyl-carrier protein (R04957, EC 2.3.1.179, 2.3.1.41). Catalysed by 3-oxoacyl-[acyl-carrier-protein] synthase I: ALEK_0258, ALEK_0272; 3-oxoacyl-[acyl-carrier-protein] synthase II: fabF.
Step 10: 3-Oxooctanoyl-[acp] <=> (3R)-3-Hydroxyoctanoyl-[acyl-carrier protein]. (3R)-3-Hydroxyoctanoyl-[acyl-carrier protein] + NADP+ <=> 3-Oxooctanoyl-[acp] + NADPH + H+ (R04536, EC 1.1.1.100). Catalysed by 3-oxoacyl-[acyl-carrier protein] reductase: ALEK_0266, fabG.
Step 11: (3R)-3-Hydroxyoctanoyl-[acyl-carrier protein] <=> trans-Oct-2-enoyl-[acp]. (3R)-3-Hydroxyoctanoyl-[acyl-carrier protein] <=> trans-Oct-2-enoyl-[acp] + H2O (R04537, EC 4.2.1.59). Catalysed by 3-hydroxyacyl-[acyl-carrier-protein] dehydratase: ALEK_0270, fabZ.
Step 12: trans-Oct-2-enoyl-[acp] <=> Octanoyl-[acp]. Octanoyl-[acp] + NAD+ <=> trans-Oct-2-enoyl-[acp] + NADH + H+ (R04958, EC 1.3.1.9). Catalysed by enoyl-[acyl-carrier protein] reductase I: fabI. Alternatively: Octanoyl-[acp] + NADP+ <=> trans-Oct-2-enoyl-[acp] + NADPH + H+ (R04959, EC 1.3.1.10). Catalysed by enoyl-[acyl-carrier protein] reductase I: fabI.
Step 13: Octanoyl-[acp] + Malonyl-[acyl-carrier protein] <=> 3-Oxodecanoyl-[acp]. Octanoyl-[acp] + Malonyl-[acyl-carrier protein] <=> 3-Oxodecanoyl-[acp] + CO2 + Acyl-carrier protein (R04960, EC 2.3.1.179, 2.3.1.41). Catalysed by 3-oxoacyl-[acyl-carrier-protein] synthase I: ALEK_0258, ALEK_0272; 3-oxoacyl-[acyl-carrier-protein] synthase II: fabF.
Step 14: 3-Oxodecanoyl-[acp] <=> (3R)-3-Hydroxydecanoyl-[acyl-carrier protein]. (3R)-3-Hydroxydecanoyl-[acyl-carrier protein] + NADP+ <=> 3-Oxodecanoyl-[acp] + NADPH (R04534, EC 1.1.1.100). Catalysed by 3-oxoacyl-[acyl-carrier protein] reductase: ALEK_0266, fabG.
Step 15: (3R)-3-Hydroxydecanoyl-[acyl-carrier protein] <=> trans-Dec-2-enoyl-[acp]. (3R)-3-Hydroxydecanoyl-[acyl-carrier protein] <=> trans-Dec-2-enoyl-[acp] + H2O (R04535, EC 4.2.1.59). Catalysed by 3-hydroxyacyl-[acyl-carrier-protein] dehydratase: ALEK_0270, fabZ.
Step 16: trans-Dec-2-enoyl-[acp] <=> Decanoyl-[acp]. Decanoyl-[acp] + NAD+ <=> trans-Dec-2-enoyl-[acp] + NADH + H+ (R04961, EC 1.3.1.9). Catalysed by enoyl-[acyl-carrier protein] reductase I: fabI. Alternatively: Decanoyl-[acp] + NADP+ <=> trans-Dec-2-enoyl-[acp] + NADPH + H+ (R04962, EC 1.3.1.10). Catalysed by enoyl-[acyl-carrier protein] reductase I: fabI.
Step 17: Decanoyl-[acp] + Malonyl-[acyl-carrier protein] <=> 3-Oxododecanoyl-[acp]. Decanoyl-[acp] + Malonyl-[acyl-carrier protein] <=> 3-Oxododecanoyl-[acp] + CO2 + Acyl-carrier protein (R04963, EC 2.3.1.179, 2.3.1.41). Catalysed by 3-oxoacyl-[acyl-carrier-protein] synthase I: ALEK_0258, ALEK_0272; 3-oxoacyl-[acyl-carrier-protein] synthase II: fabF.
Step 18: 3-Oxododecanoyl-[acp] <=> (3R)-3-Hydroxydodecanoyl-[acyl-carrier protein]. (3R)-3-Hydroxydodecanoyl-[acyl-carrier protein] + NADP+ <=> 3-Oxododecanoyl-[acp] + NADPH + H+ (R04964, EC 1.1.1.100). Catalysed by 3-oxoacyl-[acyl-carrier protein] reductase: ALEK_0266, fabG.
Step 19: (3R)-3-Hydroxydodecanoyl-[acyl-carrier protein] <=> trans-Dodec-2-enoyl-[acp]. (3R)-3-Hydroxydodecanoyl-[acyl-carrier protein] <=> trans-Dodec-2-enoyl-[acp] + H2O (R04965, EC 4.2.1.59). Catalysed by 3-hydroxyacyl-[acyl-carrier-protein] dehydratase: ALEK_0270, fabZ.
Step 20: trans-Dodec-2-enoyl-[acp] <=> Dodecanoyl-[acyl-carrier protein]. Dodecanoyl-[acyl-carrier protein] + NAD+ <=> trans-Dodec-2-enoyl-[acp] + NADH + H+ (R04724, EC 1.3.1.9). Catalysed by enoyl-[acyl-carrier protein] reductase I: fabI. Alternatively: Dodecanoyl-[acyl-carrier protein] + NADP+ <=> trans-Dodec-2-enoyl-[acp] + NADPH + H+ (R04725, EC 1.3.1.10). Catalysed by enoyl-[acyl-carrier protein] reductase I: fabI.
Step 21: Dodecanoyl-[acyl-carrier protein] + Malonyl-[acyl-carrier protein] <=> 3-Oxotetradecanoyl-[acp]. Dodecanoyl-[acyl-carrier protein] + Malonyl-[acyl-carrier protein] <=> 3-Oxotetradecanoyl-[acp] + CO2 + Acyl-carrier protein (R04726, EC 2.3.1.179, 2.3.1.41). Catalysed by 3-oxoacyl-[acyl-carrier-protein] synthase I: ALEK_0258, ALEK_0272; 3-oxoacyl-[acyl-carrier-protein] synthase II: fabF.
Step 22: 3-Oxotetradecanoyl-[acp] <=> (3R)-3-Hydroxytetradecanoyl-[acyl-carrier protein]. (3R)-3-Hydroxytetradecanoyl-[acyl-carrier protein] + NADP+ <=> 3-Oxotetradecanoyl-[acp] + NADPH + H+ (R04566, EC 1.1.1.100). Catalysed by 3-oxoacyl-[acyl-carrier protein] reductase: ALEK_0266, fabG.
Step 23: (3R)-3-Hydroxytetradecanoyl-[acyl-carrier protein] <=> trans-Tetradec-2-enoyl-[acp]. (3R)-3-Hydroxytetradecanoyl-[acyl-carrier protein] <=> trans-Tetradec-2-enoyl-[acp] + H2O (R04568, EC 4.2.1.59). Catalysed by 3-hydroxyacyl-[acyl-carrier-protein] dehydratase: ALEK_0270, fabZ.
Step 24: trans-Tetradec-2-enoyl-[acp] <=> Tetradecanoyl-[acp]. Tetradecanoyl-[acp] + NAD+ <=> trans-Tetradec-2-enoyl-[acp] + NADH + H+ (R04966, EC 1.3.1.9). Catalysed by enoyl-[acyl-carrier protein] reductase I: fabI. Alternatively: Tetradecanoyl-[acp] + NADP+ <=> trans-Tetradec-2-enoyl-[acp] + NADPH + H+ (R04967, EC 1.3.1.10). Catalysed by enoyl-[acyl-carrier protein] reductase I: fabI.
Step 25: Tetradecanoyl-[acp] + Malonyl-[acyl-carrier protein] <=> 3-Oxohexadecanoyl-[acp]. Tetradecanoyl-[acp] + Malonyl-[acyl-carrier protein] <=> 3-Oxohexadecanoyl-[acp] + CO2 + Acyl-carrier protein (R04968, EC 2.3.1.179, 2.3.1.41). Catalysed by 3-oxoacyl-[acyl-carrier-protein] synthase I: ALEK_0258, ALEK_0272; 3-oxoacyl-[acyl-carrier-protein] synthase II: fabF.
Step 26: 3-Oxohexadecanoyl-[acp] <=> (3R)-3-Hydroxypalmitoyl-[acyl-carrier protein]. (3R)-3-Hydroxypalmitoyl-[acyl-carrier protein] + NADP+ <=> 3-Oxohexadecanoyl-[acp] + NADPH + H+ (R04543, EC 1.1.1.100). Catalysed by 3-oxoacyl-[acyl-carrier protein] reductase: ALEK_0266, fabG.
Step 27: (3R)-3-Hydroxypalmitoyl-[acyl-carrier protein] <=> trans-Hexadec-2-enoyl-[acp]. (3R)-3-Hydroxypalmitoyl-[acyl-carrier protein] <=> trans-Hexadec-2-enoyl-[acp] + H2O (R04544, EC 4.2.1.59). Catalysed by 3-hydroxyacyl-[acyl-carrier-protein] dehydratase: ALEK_0270, fabZ.
Step 28: trans-Hexadec-2-enoyl-[acp] <=> Hexadecanoyl-[acp]. Hexadecanoyl-[acp] + NAD+ <=> trans-Hexadec-2-enoyl-[acp] + NADH + H+ (R04969, EC 1.3.1.9). Catalysed by enoyl-[acyl-carrier protein] reductase I: fabI. Alternatively: Hexadecanoyl-[acp] + NADP+ <=> trans-Hexadec-2-enoyl-[acp] + NADPH + H+ (R04970, EC 1.3.1.10). Catalysed by enoyl-[acyl-carrier protein] reductase I: fabI.

beta-Oxidation (module M00087, complete in this genome)
Step 1: Palmitoyl-CoA <=> trans-Hexadec-2-enoyl-CoA. Palmitoyl-CoA + FAD <=> trans-Hexadec-2-enoyl-CoA + FADH2 (R01279, EC 1.3.99.-). Catalysed by acyl-CoA dehydrogenase: fadE (ALEK_1462).
Step 2: trans-Hexadec-2-enoyl-CoA <=> (S)-3-Hydroxyhexadecanoyl-CoA. (S)-3-Hydroxyhexadecanoyl-CoA <=> trans-Hexadec-2-enoyl-CoA + H2O (R04738, EC 4.2.1.17). Catalysed by 3-hydroxyacyl-CoA dehydrogenase / enoyl-CoA hydratase / 3-hydroxybutyryl-CoA epimerase: fadJ (ALEK_1463).
Step 3: (S)-3-Hydroxyhexadecanoyl-CoA <=> 3-Oxopalmitoyl-CoA. (S)-3-Hydroxyhexadecanoyl-CoA + NAD+ <=> 3-Oxopalmitoyl-CoA + NADH + H+ (R04737, EC 1.1.1.35). Catalysed by 3-hydroxyacyl-CoA dehydrogenase / enoyl-CoA hydratase / 3-hydroxybutyryl-CoA epimerase: fadJ.
Step 4: 3-Oxopalmitoyl-CoA <=> Tetradecanoyl-CoA + Acetyl-CoA. Tetradecanoyl-CoA + Acetyl-CoA <=> CoA + 3-Oxopalmitoyl-CoA (R03991, EC 2.3.1.16). Catalysed by acetyl-CoA acyltransferase: fadI (ALEK_1464).
Step 5: Tetradecanoyl-CoA <=> trans-Tetradec-2-enoyl-CoA. Tetradecanoyl-CoA + FAD <=> trans-Tetradec-2-enoyl-CoA + FADH2 (R03990, EC 1.3.99.-). Catalysed by acyl-CoA dehydrogenase: fadE.
Step 6: trans-Tetradec-2-enoyl-CoA <=> (S)-3-Hydroxytetradecanoyl-CoA. (S)-3-Hydroxytetradecanoyl-CoA <=> trans-Tetradec-2-enoyl-CoA + H2O (R04740, EC 4.2.1.17). Catalysed by 3-hydroxyacyl-CoA dehydrogenase / enoyl-CoA hydratase / 3-hydroxybutyryl-CoA epimerase: fadJ.
Step 7: (S)-3-Hydroxytetradecanoyl-CoA <=> 3-Oxotetradecanoyl-CoA. (S)-3-Hydroxytetradecanoyl-CoA + NAD+ <=> 3-Oxotetradecanoyl-CoA + NADH (R04739, EC 1.1.1.35). Catalysed by 3-hydroxyacyl-CoA dehydrogenase / enoyl-CoA hydratase / 3-hydroxybutyryl-CoA epimerase: fadJ.
Step 8: 3-Oxotetradecanoyl-CoA <=> Lauroyl-CoA + Acetyl-CoA. Lauroyl-CoA + Acetyl-CoA <=> CoA + 3-Oxotetradecanoyl-CoA (R03858, EC 2.3.1.16). Catalysed by acetyl-CoA acyltransferase: fadI.
Step 9: Lauroyl-CoA <=> 2-trans-Dodecenoyl-CoA. Lauroyl-CoA + FAD <=> 2-trans-Dodecenoyl-CoA + FADH2 (R03857, EC 1.3.99.-). Catalysed by acyl-CoA dehydrogenase: fadE.
Step 10: 2-trans-Dodecenoyl-CoA <=> (S)-3-Hydroxydodecanoyl-CoA. (S)-3-Hydroxydodecanoyl-CoA <=> 2-trans-Dodecenoyl-CoA + H2O (R04170, EC 4.2.1.17). Catalysed by 3-hydroxyacyl-CoA dehydrogenase / enoyl-CoA hydratase / 3-hydroxybutyryl-CoA epimerase: fadJ.
Step 11: (S)-3-Hydroxydodecanoyl-CoA <=> 3-Oxododecanoyl-CoA. (S)-3-Hydroxydodecanoyl-CoA + NAD+ <=> 3-Oxododecanoyl-CoA + NADH + H+ (R04741, EC 1.1.1.35). Catalysed by 3-hydroxyacyl-CoA dehydrogenase / enoyl-CoA hydratase / 3-hydroxybutyryl-CoA epimerase: fadJ.
Step 12: 3-Oxododecanoyl-CoA <=> Decanoyl-CoA + Acetyl-CoA. Decanoyl-CoA + Acetyl-CoA <=> CoA + 3-Oxododecanoyl-CoA (R04742, EC 2.3.1.16). Catalysed by acetyl-CoA acyltransferase: fadI.
Step 13: Decanoyl-CoA <=> trans-Dec-2-enoyl-CoA. Decanoyl-CoA + FAD <=> trans-Dec-2-enoyl-CoA + FADH2 (R04754, EC 1.3.99.-). Catalysed by acyl-CoA dehydrogenase: fadE.
Step 14: trans-Dec-2-enoyl-CoA <=> (S)-Hydroxydecanoyl-CoA. (S)-Hydroxydecanoyl-CoA <=> trans-Dec-2-enoyl-CoA + H2O (R04744, EC 4.2.1.17). Catalysed by 3-hydroxyacyl-CoA dehydrogenase / enoyl-CoA hydratase / 3-hydroxybutyryl-CoA epimerase: fadJ.
Step 15: (S)-Hydroxydecanoyl-CoA <=> 3-Oxodecanoyl-CoA. Reaction R04743. No gene is listed for this step.
Step 16: 3-Oxodecanoyl-CoA <=> Octanoyl-CoA + Acetyl-CoA. Octanoyl-CoA + Acetyl-CoA <=> CoA + 3-Oxodecanoyl-CoA (R03778, EC 2.3.1.16). Catalysed by acetyl-CoA acyltransferase: fadI.
Step 17: Octanoyl-CoA <=> trans-Oct-2-enoyl-CoA. Octanoyl-CoA + FAD <=> trans-Oct-2-enoyl-CoA + FADH2 (R03777, EC 1.3.99.-). Catalysed by acyl-CoA dehydrogenase: fadE.
Step 18: trans-Oct-2-enoyl-CoA <=> (S)-3-Hydroxyoctanoyl-CoA. (S)-3-Hydroxyoctanoyl-CoA <=> trans-Oct-2-enoyl-CoA + H2O (R04746, EC 4.2.1.17). Catalysed by 3-hydroxyacyl-CoA dehydrogenase / enoyl-CoA hydratase / 3-hydroxybutyryl-CoA epimerase: fadJ.
Step 19: (S)-3-Hydroxyoctanoyl-CoA <=> 3-Oxooctanoyl-CoA. (S)-3-Hydroxyoctanoyl-CoA + NAD+ <=> 3-Oxooctanoyl-CoA + NADH + H+ (R04745, EC 1.1.1.35). Catalysed by 3-hydroxyacyl-CoA dehydrogenase / enoyl-CoA hydratase / 3-hydroxybutyryl-CoA epimerase: fadJ.
Step 20: 3-Oxooctanoyl-CoA <=> Hexanoyl-CoA + Acetyl-CoA. Hexanoyl-CoA + Acetyl-CoA <=> CoA + 3-Oxooctanoyl-CoA (R04747, EC 2.3.1.16). Catalysed by acetyl-CoA acyltransferase: fadI.
Step 21: Hexanoyl-CoA <=> trans-Hex-2-enoyl-CoA. Hexanoyl-CoA + FAD <=> trans-Hex-2-enoyl-CoA + FADH2 (R04751, EC 1.3.8.1, 1.3.99.-). Catalysed by butyryl-CoA dehydrogenase: ALEK_0063; acyl-CoA dehydrogenase: fadE.
Step 22: trans-Hex-2-enoyl-CoA <=> (S)-Hydroxyhexanoyl-CoA. (S)-Hydroxyhexanoyl-CoA <=> trans-Hex-2-enoyl-CoA + H2O (R04749, EC 4.2.1.17). Catalysed by 3-hydroxyacyl-CoA dehydrogenase / enoyl-CoA hydratase / 3-hydroxybutyryl-CoA epimerase: fadJ.
Step 23: (S)-Hydroxyhexanoyl-CoA <=> 3-Oxohexanoyl-CoA. (S)-Hydroxyhexanoyl-CoA + NAD+ <=> 3-Oxohexanoyl-CoA + NADH + H+ (R04748, EC 1.1.1.35). Catalysed by 3-hydroxyacyl-CoA dehydrogenase / enoyl-CoA hydratase / 3-hydroxybutyryl-CoA epimerase: fadJ.
Step 24: 3-Oxohexanoyl-CoA <=> Butanoyl-CoA + Acetyl-CoA. Acetyl-CoA + Butanoyl-CoA <=> CoA + 3-Oxohexanoyl-CoA (R01177, EC 2.3.1.16, 2.3.1.9). Catalysed by acetyl-CoA C-acetyltransferase: ALEK_0073, fadI.
Step 25: Butanoyl-CoA <=> Crotonoyl-CoA. Butanoyl-CoA + FAD <=> FADH2 + Crotonoyl-CoA (R01175, EC 1.3.8.1, 1.3.99.-). Catalysed by butyryl-CoA dehydrogenase: ALEK_0063; acyl-CoA dehydrogenase: fadE.
Step 26: Crotonoyl-CoA <=> (S)-3-Hydroxybutanoyl-CoA. (S)-3-Hydroxybutanoyl-CoA <=> Crotonoyl-CoA + H2O (R03026, EC 4.2.1.17). Catalysed by 3-hydroxyacyl-CoA dehydrogenase / enoyl-CoA hydratase / 3-hydroxybutyryl-CoA epimerase: fadJ.
Step 27: (S)-3-Hydroxybutanoyl-CoA <=> Acetoacetyl-CoA. (S)-3-Hydroxybutanoyl-CoA + NAD+ <=> Acetoacetyl-CoA + NADH + H+ (R01975, EC 1.1.1.35). Catalysed by 3-hydroxyacyl-CoA dehydrogenase / enoyl-CoA hydratase / 3-hydroxybutyryl-CoA epimerase: fadJ.
Step 28: Acetoacetyl-CoA <=> Acetyl-CoA. 2 Acetyl-CoA <=> CoA + Acetoacetyl-CoA (R00238, EC 2.3.1.16, 2.3.1.9). Catalysed by acetyl-CoA C-acetyltransferase: ALEK_0073, fadI.

Catechol meta-cleavage, catechol => acetyl-CoA / 4-methylcatechol => propanoyl-CoA (module M00569, complete in this genome)
Step 1: Catechol <=> 2-Hydroxymuconate semialdehyde. Catechol + Oxygen <=> 2-Hydroxymuconate semialdehyde (R00816, EC 1.13.11.2). Catalysed by catechol 2,3-dioxygenase: dmpB (ALEK_0378).
Step 2: 2-Hydroxymuconate semialdehyde <=> 2-Hydroxymuconate. 2-Hydroxymuconate semialdehyde + NAD+ + H2O <=> 2-Hydroxymuconate + NADH + H+ (R02762, EC 1.2.1.85). Catalysed by aminomuconate-semialdehyde/2-hydroxymuconate-6-semialdehyde dehydrogenase: dmpC (ALEK_0380).
Step 3: 2-Hydroxymuconate <=> gamma-Oxalocrotonate (R03966, EC 5.3.2.6). Catalysed by 4-oxalocrotonate tautomerase: dmpI (ALEK_0385), ALEK_2465, ALEK_3017.
Step 4: gamma-Oxalocrotonate <=> 2-Hydroxy-2,4-pentadienoate. gamma-Oxalocrotonate <=> 2-Hydroxy-2,4-pentadienoate + CO2 (R02602, EC 4.1.1.77). Catalysed by 2-oxo-3-hexenedioate decarboxylase: dmpH (ALEK_0384).
- Alternative to steps 2-4: 2-Hydroxymuconate semialdehyde <=> 2-Hydroxy-2,4-pentadienoate. 2-Hydroxy-2,4-pentadienoate + Formate <=> 2-Hydroxymuconate semialdehyde + H2O (R02604, EC 3.7.1.9). Catalysed by 2-hydroxymuconate-semialdehyde hydrolase: bphD (ALEK_0387).
Step 5: 2-Hydroxy-2,4-pentadienoate <=> 4-Hydroxy-2-oxopentanoate. 2-Hydroxy-2,4-pentadienoate + H2O <=> 4-Hydroxy-2-oxopentanoate (R02601, EC 4.2.1.80). Catalysed by 2-oxopent-4-enoate/cis-2-oxohex-4-enoate hydratase: dmpE (ALEK_0381).
Step 6: 4-Hydroxy-2-oxopentanoate <=> Pyruvate + Acetaldehyde. Acetaldehyde + Pyruvate <=> 4-Hydroxy-2-oxopentanoate (R00750, EC 4.1.3.39). Catalysed by 4-hydroxy 2-oxovalerate aldolase: ALEK_1376; 4-hydroxy-2-oxovalerate/4-hydroxy-2-oxohexanoate aldolase: dmpG (ALEK_0383).
Step 7: Acetaldehyde <=> Acetyl-CoA. Acetaldehyde + CoA + NAD+ <=> Acetyl-CoA + NADH + H+ (R00228, EC 1.2.1.10). Catalysed by acetaldehyde/propanal dehydrogenase: dmpF (ALEK_0382).
Step 8: New starting compound: 4-Methylcatechol <=> 2-Hydroxy-5-methyl-cis,cis-muconic semialdehyde. 4-Methylcatechol + Oxygen <=> 2-Hydroxy-5-methyl-cis,cis-muconic semialdehyde (R05295, EC 1.13.11.2). Catalysed by catechol 2,3-dioxygenase: dmpB.
Step 9: 2-Hydroxy-5-methyl-cis,cis-muconic semialdehyde <=> 2-Hydroxy-5-methyl-cis,cis-muconate. 2-Hydroxy-5-methyl-cis,cis-muconic semialdehyde + NAD+ + H2O <=> 2-Hydroxy-5-methyl-cis,cis-muconate + NADH + H+ (R05353, EC 1.2.1.85). Catalysed by aminomuconate-semialdehyde/2-hydroxymuconate-6-semialdehyde dehydrogenase: dmpC.
Step 10: 2-Hydroxy-5-methyl-cis,cis-muconate <=> 2-Oxo-5-methyl-cis-muconate (R05389, EC 5.3.2.6). Catalysed by 4-oxalocrotonate tautomerase: dmpI, ALEK_2465, ALEK_3017.
Step 11: 2-Oxo-5-methyl-cis-muconate <=> 2-Hydroxy-cis-hex-2,4-dienoate. 2-Oxo-5-methyl-cis-muconate <=> 2-Hydroxy-cis-hex-2,4-dienoate + CO2 (R05374, EC 4.1.1.77). Catalysed by 2-oxo-3-hexenedioate decarboxylase: dmpH.
- Alternative to steps 9-11: 2-Hydroxy-5-methyl-cis,cis-muconic semialdehyde <=> 2-Hydroxy-cis-hex-2,4-dienoate. 2-Hydroxy-5-methyl-cis,cis-muconic semialdehyde + H2O <=> Formate + 2-Hydroxy-cis-hex-2,4-dienoate (R05865, EC 3.7.1.9). Catalysed by 2-hydroxymuconate-semialdehyde hydrolase: bphD.
Step 12: 2-Hydroxy-cis-hex-2,4-dienoate <=> 4-Hydroxy-2-oxohexanoic acid. 2-Hydroxy-cis-hex-2,4-dienoate + H2O <=> 4-Hydroxy-2-oxohexanoic acid (R05864, EC 4.2.1.132). Catalysed by 2-oxopent-4-enoate/cis-2-oxohex-4-enoate hydratase: dmpE.
Step 13: 4-Hydroxy-2-oxohexanoic acid <=> Pyruvate + Propanal. Propanal + Pyruvate <=> 4-Hydroxy-2-oxohexanoic acid (R05298, EC 4.1.3.43). Catalysed by 4-hydroxy-2-oxovalerate/4-hydroxy-2-oxohexanoate aldolase: dmpG.
Step 14: Propanal <=> Propanoyl-CoA. Propanal + NAD+ + CoA <=> Propanoyl-CoA + NADH + H+ (R09097, EC 1.2.1.87). Catalysed by acetaldehyde/propanal dehydrogenase: dmpF.

Valine/isoleucine biosynthesis, pyruvate => valine / 2-oxobutanoate => isoleucine (module M00019, complete in this genome)
Step 1: Pyruvate <=> (S)-2-Acetolactate. (S)-2-Acetolactate + CO2 <=> 2 Pyruvate (R00226, EC 2.2.1.6). Catalysed by acetolactate synthase I/II/III large subunit: ilvI (ALEK_1874), als (ALEK_3397); acetolactate synthase I/III small subunit: ilvH (ALEK_1873).
Step 2: (S)-2-Acetolactate <=> 3-Hydroxy-3-methyl-2-oxobutanoic acid (R05071, EC 1.1.1.86). Catalysed by ketol-acid reductoisomerase: ilvC (ALEK_3099).
Step 3: 3-Hydroxy-3-methyl-2-oxobutanoic acid => (R)-2,3-Dihydroxy-3-methylbutanoate. (R)-2,3-Dihydroxy-3-methylbutanoate + NADP+ <=> 3-Hydroxy-3-methyl-2-oxobutanoic acid + NADPH + H+ (R04440, EC 1.1.1.86). Catalysed by ketol-acid reductoisomerase: ilvC.
- Alternative to steps 2-3: (S)-2-Acetolactate => (R)-2,3-Dihydroxy-3-methylbutanoate. (R)-2,3-Dihydroxy-3-methylbutanoate + NADP+ <=> (S)-2-Acetolactate + NADPH + H+ (R04439, EC 1.1.1.86). Catalysed by ketol-acid reductoisomerase: ilvC.
Step 4: (R)-2,3-Dihydroxy-3-methylbutanoate <=> 3-Methyl-2-oxobutanoic acid. (R)-2,3-Dihydroxy-3-methylbutanoate <=> 3-Methyl-2-oxobutanoic acid + H2O (R04441, EC 4.2.1.9). Catalysed by dihydroxy-acid dehydratase: ilvD (ALEK_3215).
Step 5: 3-Methyl-2-oxobutanoic acid <=> L-Valine. L-Valine + 2-Oxoglutarate <=> 3-Methyl-2-oxobutanoic acid + L-Glutamate (R01214, EC 2.6.1.42). Catalysed by branched-chain amino acid aminotransferase: ilvE (ALEK_0171).
Step 6: New starting compound: 2-Oxobutanoate <=> (S)-2-Aceto-2-hydroxybutanoate. Pyruvate + 2-Oxobutanoate <=> (S)-2-Aceto-2-hydroxybutanoate + CO2 (R08648, EC 2.2.1.6). Catalysed by acetolactate synthase I/II/III large subunit: ilvI, als; acetolactate synthase I/III small subunit: ilvH.
Step 7: (S)-2-Aceto-2-hydroxybutanoate <=> (R)-3-Hydroxy-3-methyl-2-oxopentanoate (R05069, EC 1.1.1.86). Catalysed by ketol-acid reductoisomerase: ilvC.
Step 8: (R)-3-Hydroxy-3-methyl-2-oxopentanoate => (R)-2,3-Dihydroxy-3-methylpentanoate. (R)-2,3-Dihydroxy-3-methylpentanoate + NADP+ <=> (R)-3-Hydroxy-3-methyl-2-oxopentanoate + NADPH + H+ (R05068, EC 1.1.1.86). Catalysed by ketol-acid reductoisomerase: ilvC.
Step 9: (R)-2,3-Dihydroxy-3-methylpentanoate <=> (S)-3-Methyl-2-oxopentanoic acid. (R)-2,3-Dihydroxy-3-methylpentanoate <=> (S)-3-Methyl-2-oxopentanoic acid + H2O (R05070, EC 4.2.1.9). Catalysed by dihydroxy-acid dehydratase: ilvD.
Step 10: (S)-3-Methyl-2-oxopentanoic acid <=> L-Isoleucine. L-Isoleucine + 2-Oxoglutarate <=> (S)-3-Methyl-2-oxopentanoic acid + L-Glutamate (R02199, EC 2.6.1.42). Catalysed by branched-chain amino acid aminotransferase: ilvE.

Heme biosynthesis, plants and bacteria, glutamate => heme (module M00121, complete in this genome)
Step 1: L-Glutamate <=> L-Glutamyl-tRNA(Glu). tRNA(Glu) + L-Glutamate + ATP <=> L-Glutamyl-tRNA(Glu) + Diphosphate + AMP (R05578, EC 6.1.1.17). Catalysed by glutamyl-tRNA synthetase: gltX2 (ALEK_0108), gltX1 (ALEK_1841).
Step 2: L-Glutamyl-tRNA(Glu) <=> (S)-4-Amino-5-oxopentanoate. L-Glutamyl-tRNA(Glu) + NADPH + H+ <=> (S)-4-Amino-5-oxopentanoate + tRNA(Glu) + NADP+ (R04109, EC 1.2.1.70). Catalysed by glutamyl-tRNA reductase: hemA (ALEK_0632).
Step 3: (S)-4-Amino-5-oxopentanoate <=> 5-Aminolevulinate. 5-Aminolevulinate <=> (S)-4-Amino-5-oxopentanoate (R02272, EC 5.4.3.8). Catalysed by glutamate-1-semialdehyde 2,1-aminomutase: hemL (ALEK_1570).
Step 4: 5-Aminolevulinate <=> Porphobilinogen. 2 5-Aminolevulinate <=> Porphobilinogen + 2 H2O (R00036, EC 4.2.1.24). Catalysed by porphobilinogen synthase: hemB (ALEK_1809).
Step 5: Porphobilinogen <=> Hydroxymethylbilane. 4 Porphobilinogen + H2O <=> Hydroxymethylbilane + 4 Ammonia (R00084, EC 2.5.1.61). Catalysed by hydroxymethylbilane synthase: hemC (ALEK_3029).
Step 6: Hydroxymethylbilane <=> Uroporphyrinogen III. Hydroxymethylbilane <=> Uroporphyrinogen III + H2O (R03165, EC 4.2.1.75). Catalysed by uroporphyrinogen-III synthase: hemD (ALEK_1867).
Step 7: Uroporphyrinogen III <=> Coproporphyrinogen III. Uroporphyrinogen III <=> Coproporphyrinogen III + 4 CO2 (R03197, EC 4.1.1.37). Catalysed by uroporphyrinogen decarboxylase: hemE (ALEK_2516).
Step 8: Coproporphyrinogen III <=> Protoporphyrinogen IX. Coproporphyrinogen III + Oxygen <=> Protoporphyrinogen IX + 2 CO2 + 2 H2O (R03220, EC 1.3.3.3). Catalysed by coproporphyrinogen III oxidase: hemF (ALEK_1616). Alternatively: Coproporphyrinogen III + 2 S-Adenosyl-L-methionine <=> Protoporphyrinogen IX + 2 CO2 + 2 L-Methionine + 2 5'-Deoxyadenosine (R06895, EC 1.3.98.3). Catalysed by oxygen-independent coproporphyrinogen III oxidase: hemN2 (ALEK_1802).
Step 9: Protoporphyrinogen IX <=> Protoporphyrin. Protoporphyrinogen IX + 3 Acceptor <=> Protoporphyrin + 3 Reduced acceptor (R12605, EC 1.3.99.-). Catalysed by protoporphyrinogen IX oxidase: ALEK_0098.
Step 10: Protoporphyrin <=> Heme. Protoporphyrin + Fe2+ <=> Heme + 2 H+ (R00310, EC 4.98.1.1). Catalysed by protoporphyrin/coproporphyrin ferrochelatase: hemH1 (ALEK_0811), hemH2 (ALEK_2083).

Histidine biosynthesis, PRPP => histidine (module M00026, complete in this genome)
Step 1: 5-Phospho-alpha-D-ribose 1-diphosphate <=> 1-(5-Phospho-D-ribosyl)-ATP. 1-(5-Phospho-D-ribosyl)-ATP + Diphosphate <=> ATP + 5-Phospho-alpha-D-ribose 1-diphosphate (R01071, EC 2.4.2.17). Catalysed by ATP phosphoribosyltransferase: hisG(S) (ALEK_0505).
Step 2: 1-(5-Phospho-D-ribosyl)-ATP <=> Phosphoribosyl-AMP. 1-(5-Phospho-D-ribosyl)-ATP + H2O <=> Phosphoribosyl-AMP + Diphosphate (R04035, EC 3.6.1.31). Catalysed by phosphoribosyl-AMP cyclohydrolase / phosphoribosyl-ATP pyrophosphohydrolase: hisIE (ALEK_0168).
Step 3: Phosphoribosyl-AMP <=> 5-(5-Phospho-D-ribosylaminoformimino)-1-(5-phosphoribosyl)-imidazole-4-carboxamide. Phosphoribosyl-AMP + H2O <=> 5-(5-Phospho-D-ribosylaminoformimino)-1-(5-phosphoribosyl)-imidazole-4-carboxamide (R04037, EC 3.5.4.19). Catalysed by phosphoribosyl-AMP cyclohydrolase: ALEK_0668; phosphoribosyl-AMP cyclohydrolase / phosphoribosyl-ATP pyrophosphohydrolase: hisIE.
Step 4: 5-(5-Phospho-D-ribosylaminoformimino)-1-(5-phosphoribosyl)-imidazole-4-carboxamide <=> N-(5'-Phospho-D-1'-ribulosylformimino)-5-amino-1-(5''-phospho-D-ribosyl)-4-imidazolecarboxamide (R04640, EC 5.3.1.16). Catalysed by phosphoribosylformimino-5-aminoimidazole carboxamide ribotide isomerase: hisA (ALEK_0730).
Step 5: N-(5'-Phospho-D-1'-ribulosylformimino)-5-amino-1-(5''-phospho-D-ribosyl)-4-imidazolecarboxamide <=> D-erythro-1-(Imidazol-4-yl)glycerol 3-phosphate. N-(5'-Phospho-D-1'-ribulosylformimino)-5-amino-1-(5''-phospho-D-ribosyl)-4-imidazolecarboxamide + L-Glutamine <=> D-erythro-1-(Imidazol-4-yl)glycerol 3-phosphate + 1-(5'-Phosphoribosyl)-5-amino-4-imidazolecarboxamide + L-Glutamate (R04558, EC 4.3.2.10). Catalysed by imidazole glycerol-phosphate synthase subunit HisF: ALEK_0104, wbuZ (ALEK_0980); imidazole glycerol-phosphate synthase subunit HisH: hisH (ALEK_0733), wbuY (ALEK_0981).
Step 6: D-erythro-1-(Imidazol-4-yl)glycerol 3-phosphate <=> 3-(Imidazol-4-yl)-2-oxopropyl phosphate. D-erythro-1-(Imidazol-4-yl)glycerol 3-phosphate <=> 3-(Imidazol-4-yl)-2-oxopropyl phosphate + H2O (R03457, EC 4.2.1.19). Catalysed by imidazoleglycerol-phosphate dehydratase: hisB (ALEK_2169).
Step 7: 3-(Imidazol-4-yl)-2-oxopropyl phosphate <=> L-Histidinol phosphate. L-Histidinol phosphate + 2-Oxoglutarate <=> 3-(Imidazol-4-yl)-2-oxopropyl phosphate + L-Glutamate (R03243, EC 2.6.1.9). Catalysed by histidinol-phosphate aminotransferase: hisC (ALEK_0328).
Step 8: L-Histidinol phosphate <=> L-Histidinol. L-Histidinol phosphate + H2O <=> L-Histidinol + Orthophosphate (R03013, EC 3.1.3.15). Catalysed by histidinol-phosphatase (PHP family): hisJ (ALEK_2939).
Step 9: L-Histidinol <=> L-Histidinal. L-Histidinol + NAD+ <=> L-Histidinal + NADH + H+ (R03012, EC 1.1.1.23). Catalysed by histidinol dehydrogenase: hisD (ALEK_0629).
Step 10: L-Histidinal <=> L-Histidine. L-Histidinal + H2O + NAD+ <=> L-Histidine + NADH + H+ (R01163, EC 1.1.1.23). Catalysed by histidinol dehydrogenase: hisD.

Lysine biosynthesis, succinyl-DAP pathway, aspartate => lysine (module M00016, complete in this genome)
Step 1: L-Aspartate <=> 4-Phospho-L-aspartate. ATP + L-Aspartate <=> ADP + 4-Phospho-L-aspartate (R00480, EC 2.7.2.4). Catalysed by aspartate kinase: lysC (ALEK_1849).
Step 2: 4-Phospho-L-aspartate <=> L-Aspartate 4-semialdehyde. L-Aspartate 4-semialdehyde + Orthophosphate + NADP+ <=> 4-Phospho-L-aspartate + NADPH + H+ (R02291, EC 1.2.1.11). Catalysed by aspartate-semialdehyde dehydrogenase: asd (ALEK_2518).
Step 3: L-Aspartate 4-semialdehyde <=> (2S,4S)-4-Hydroxy-2,3,4,5-tetrahydrodipicolinate. L-Aspartate 4-semialdehyde + Pyruvate <=> (2S,4S)-4-Hydroxy-2,3,4,5-tetrahydrodipicolinate + H2O (R10147, EC 4.3.3.7). Catalysed by 4-hydroxy-tetrahydrodipicolinate synthase: dapA (ALEK_2460).
Step 4: (2S,4S)-4-Hydroxy-2,3,4,5-tetrahydrodipicolinate <=> 2,3,4,5-Tetrahydrodipicolinate. 2,3,4,5-Tetrahydrodipicolinate + NAD+ + H2O <=> (2S,4S)-4-Hydroxy-2,3,4,5-tetrahydrodipicolinate + NADH + H+ (R04198, EC 1.17.1.8). Catalysed by 4-hydroxy-tetrahydrodipicolinate reductase: dapB (ALEK_0404). Alternatively: 2,3,4,5-Tetrahydrodipicolinate + NADP+ + H2O <=> (2S,4S)-4-Hydroxy-2,3,4,5-tetrahydrodipicolinate + NADPH + H+ (R04199, EC 1.17.1.8). Catalysed by 4-hydroxy-tetrahydrodipicolinate reductase: dapB.
Step 5: 2,3,4,5-Tetrahydrodipicolinate <=> N-Succinyl-2-L-amino-6-oxoheptanedioate. Succinyl-CoA + 2,3,4,5-Tetrahydrodipicolinate + H2O <=> CoA + N-Succinyl-2-L-amino-6-oxoheptanedioate (R04365, EC 2.3.1.117). Catalysed by 2,3,4,5-tetrahydropyridine-2,6-dicarboxylate N-succinyltransferase: dapD (ALEK_1551).
Step 6: N-Succinyl-2-L-amino-6-oxoheptanedioate <=> N-Succinyl-LL-2,6-diaminoheptanedioate. N-Succinyl-LL-2,6-diaminoheptanedioate + 2-Oxoglutarate <=> N-Succinyl-2-L-amino-6-oxoheptanedioate + L-Glutamate (R04475, EC 2.6.1.17). Catalysed by acetylornithine/N-succinyldiaminopimelate aminotransferase: argD (ALEK_3063).
Step 7: N-Succinyl-LL-2,6-diaminoheptanedioate <=> LL-2,6-Diaminoheptanedioate. N-Succinyl-LL-2,6-diaminoheptanedioate + H2O <=> Succinate + LL-2,6-Diaminoheptanedioate (R02734, EC 3.5.1.18). Catalysed by succinyl-diaminopimelate desuccinylase: dapE (ALEK_1649).
